A KEGG organism pathway
Organism: Acetobacter pasteurianus IFO 3283-26 (Prokaryotes > Bacteria > Alphaproteobacteria > Acetobacter)
Genes are placed on KEGG's reference pathway by orthology. The organism may not use every step.
Only part of this genome's gene assignments is listed here.

[Reactions]
- Primary alcohol <=> Aldehyde. Primary alcohol + NAD+ <=> Aldehyde + NADH + H+ (R00623, EC 1.1.1.1). Catalysed by S-(hydroxymethyl)glutathione dehydrogenase / alcohol dehydrogenase: APA26_12700; alcohol dehydrogenase, propanol-preferring: APA26_00250, APA26_08590.
- Aldehyde <=> Fatty acid. Aldehyde + NAD+ + H2O <=> Fatty acid + NADH + H+ (R00631, EC 1.2.1.3). Catalysed by aldehyde dehydrogenase (NAD+): APA26_20430.

This pathway is Fatty acid degradation - Acetobacter pasteurianus IFO 3283-26.
KEGG pathway apx00071
Class: Metabolism > Lipid metabolism
